One subsystem of bin40.mdl (vicru93/Community-scale-metabolic-modelling-in-AD), a genome-scale metabolic model of an organism or community that the file does not name: 54 reactions and 48 genes.
The model file names no subsystems; reactions are grouped by the subsystem or pathway that their identifiers have in BiGG, VMH, KEGG or MetaCyc, so a group may be only a fragment of its pathway.

reaction | equation | compartment | EC | gene rule | PMID
XTP pyrophosphohydrolase | H2O + XTP -> PPi + 2 H+ + XMP | cytosol | 3.6.1.-, 3.6.1.19, 3.6.1.66 | bin40.fa_assembly.RAST.CDS.886 | -
Xanthosine-5'-phosphate:L-glutamine amido-ligase (AMP-forming) | H2O + ATP + L-Glutamine + XMP -> PPi + AMP + L-Glutamate + 3 H+ + GMP | cytosol | 6.3.5.2 | (bin40.fa_assembly.RAST.CDS.438 and bin40.fa_assembly.RAST.CDS.426) or (bin40.fa_assembly.RAST.CDS.438 and bin40.fa_assembly.RAST.CDS.426) | -
Guanosine 5'-monophosphate phosphohydrolase | H2O + GMP -> Phosphate + Guanosine | cytosol | 3.1.3.5 | bin40.fa_assembly.RAST.CDS.86 and bin40.fa_assembly.RAST.CDS.86_mRNA | -
guanosine:phosphate alpha-D-ribosyltransferase | Phosphate + Guanosine <-> Guanine + Ribose 1-phosphate | cytosol | 2.4.2.1, 2.4.2.15 | bin40.fa_assembly.RAST.CDS.1133 and bin40.fa_assembly.RAST.CDS.1133_mRNA | -
GMP:diphosphate 5-phospho-alpha-D-ribosyltransferase | PRPP + Guanine -> PPi + H+ + GMP | cytosol | 2.4.2.22, 2.4.2.7, 2.4.2.8 | bin40.fa_assembly.RAST.CDS.1060 and bin40.fa_assembly.RAST.CDS.1060_mRNA | -
ATP:GMP phosphotransferase | ATP + H+ + GMP <-> ADP + GDP | cytosol | 2.7.4.8 | bin40.fa_assembly.RAST.CDS.991_mRNA and bin40.fa_assembly.RAST.CDS.991 | -
Deoxyguanosine:orthophosphate ribosyltransferase | Phosphate + Deoxyguanosine <-> Guanine + deoxyribose-1-phosphate | cytosol | 2.4.2.1, 2.4.2.4 | bin40.fa_assembly.RAST.CDS.1133 and bin40.fa_assembly.RAST.CDS.1133_mRNA | -
Deoxyadenosine:orthophosphate ribosyltransferase | Phosphate + Deoxyadenosine <-> Adenine + deoxyribose-1-phosphate | cytosol | 2.4.2.1 | bin40.fa_assembly.RAST.CDS.1133 and bin40.fa_assembly.RAST.CDS.1133_mRNA | -
Adenosine:phosphate alpha-D-ribosyltransferase | Phosphate + Adenosine <-> Adenine + Ribose 1-phosphate | cytosol | 2.4.2.1 | bin40.fa_assembly.RAST.CDS.1133 and bin40.fa_assembly.RAST.CDS.1133_mRNA | -
AMP phosphoribohydrolase | ribose-5-phosphate + Adenine -> H2O + AMP | cytosol | 3.2.2.4 | - | -
inosine:phosphate alpha-D-ribosyltransferase | Phosphate + Inosine <-> HYXN + Ribose 1-phosphate | cytosol | 2.4.2.1, 2.4.2.15 | bin40.fa_assembly.RAST.CDS.1133 and bin40.fa_assembly.RAST.CDS.1133_mRNA | -
IMP:diphosphate phospho-D-ribosyltransferase | PRPP + HYXN -> PPi + H+ + IMP | cytosol | 2.4.2.8 | bin40.fa_assembly.RAST.CDS.1060 and bin40.fa_assembly.RAST.CDS.1060_mRNA | -
IMP:L-aspartate ligase (GDP-forming) | GTP + L-Aspartate + IMP -> Phosphate + GDP + 2 H+ + Adenylosuccinate | cytosol | 6.3.4.4 | bin40.fa_assembly.RAST.CDS.1221 and bin40.fa_assembly.RAST.CDS.1221_mRNA | -
N6-(1,2-dicarboxyethyl)AMP AMP-lyase (fumarate-forming) | Adenylosuccinate <-> AMP + Fumarate | cytosol | 4.3.2.2 | bin40.fa_assembly.RAST.CDS.1222 or bin40.fa_assembly.RAST.CDS.1222 | -
1-(5'-Phosphoribosyl)-5-amino-4-(N-succinocarboxamide)-imidazole AMP-lyase | SAICAR <-> H+ + Fumarate + AICAR | cytosol | 4.3.2.2 | bin40.fa_assembly.RAST.CDS.1222 | -
10-Formyltetrahydrofolate:5'-phosphoribosyl-5-amino-4-imidazolecarboxamide formyltransferase | 10-Formyltetrahydrofolate + AICAR <-> Tetrahydrofolate + FAICAR | cytosol | 2.1.2.3 | bin40.fa_assembly.RAST.CDS.1194 | -
10-Formyltetrahydrofolate:5'-phosphoribosylglycinamide formyltransferase | 10-Formyltetrahydrofolate + GAR <-> H+ + Tetrahydrofolate + N-Formyl-GAR | cytosol | 2.1.2.2 | bin40.fa_assembly.RAST.CDS.1192_mRNA and bin40.fa_assembly.RAST.CDS.1192 | -
5'-Phosphoribosylformylglycinamide:L-glutamine amido-ligase (ADP-forming) | H2O + ATP + L-Glutamine + N-Formyl-GAR -> ADP + Phosphate + L-Glutamate + H+ + 5'-Phosphoribosylformylglycinamidine | cytosol | 6.3.5.3 | bin40.fa_assembly.RAST.CDS.1188 | -
2-(Formamido)-N1-(5-phosphoribosyl)acetamidine cyclo-ligase (ADP-forming) | ATP + 5'-Phosphoribosylformylglycinamidine -> ADP + Phosphate + H+ + AIR | cytosol | 6.3.3.1 | bin40.fa_assembly.RAST.CDS.1191 and bin40.fa_assembly.RAST.CDS.1191_mRNA | -
IMP 1,2-hydrolase (decyclizing) | H2O + IMP <-> FAICAR | cytosol | 2.1.2.3, 3.5.4.10 | bin40.fa_assembly.RAST.CDS.1194 | -
Inosine 5'-monophosphate phosphohydrolase | H2O + IMP -> Phosphate + Inosine | cytosol | 3.1.3.5, 3.1.3.99 | bin40.fa_assembly.RAST.CDS.86 and bin40.fa_assembly.RAST.CDS.86_mRNA | -
IMP:NAD+ oxidoreductase | H2O + NAD + IMP <-> NADH + H+ + XMP | cytosol | 1.1.1.205 | bin40.fa_assembly.RAST.CDS.425 | -
Xanthosine 5'-phosphate phosphohydrolase | H2O + XMP -> Phosphate + Xanthosine | cytosol | 3.1.3.5 | bin40.fa_assembly.RAST.CDS.86 and bin40.fa_assembly.RAST.CDS.86_mRNA | -
Xanthosine:orthophosphate ribosyltransferase | Phosphate + Xanthosine <-> XAN + Ribose 1-phosphate | cytosol | 2.4.2.1, 2.4.2.- | bin40.fa_assembly.RAST.CDS.1133 and bin40.fa_assembly.RAST.CDS.1133_mRNA | -
hypoxanthine:NAD+ oxidoreductase | H2O + NAD + HYXN <-> NADH + H+ + XAN | cytosol | 1.17.1.4 | bin40.fa_assembly.RAST.CDS.173 | -
xanthine:NAD+ oxidoreductase | H2O + NAD + XAN -> NADH + H+ + Urate | cytosol | 1.1.1.204, 1.17.1.4 | bin40.fa_assembly.RAST.CDS.173 | -
XMP:pyrophosphate phosphoribosyltransferase | PRPP + XAN -> PPi + H+ + XMP | cytosol | 2.4.2.22, 2.4.2.8 | bin40.fa_assembly.RAST.CDS.899_mRNA and bin40.fa_assembly.RAST.CDS.899 | -
Deoxyinosine:orthophosphate ribosyltransferase | Phosphate + Deoxyinosine <-> HYXN + deoxyribose-1-phosphate | cytosol | 2.4.2.1, 2.4.2.4 | bin40.fa_assembly.RAST.CDS.1133 and bin40.fa_assembly.RAST.CDS.1133_mRNA | -
guanosine-3',5'-bis(diphosphate) 3'-diphosphohydrolase | H2O + Guanosine 3',5'-bis(diphosphate) -> PPi + GDP | cytosol | 3.1.7.2 | bin40.fa_assembly.RAST.CDS.743 | -
Inosine 5'-triphosphate pyrophosphohydrolase | H2O + ITP -> PPi + 2 H+ + IMP | cytosol | 3.6.1.19, 3.6.1.8, 3.6.1.- | bin40.fa_assembly.RAST.CDS.886 | -
ATP:AMP phosphotransferase | ATP + AMP + H+ <-> 2 ADP | cytosol | 2.7.4.3 | bin40.fa_assembly.RAST.CDS.936_mRNA and bin40.fa_assembly.RAST.CDS.936 | -
2'-Deoxyguanosine 5'-triphosphate:oxydized-thioredoxin 2'-oxidoreductase | GTP + trdrd -> H2O + dGTP + trdox | cytosol | 1.17.4.2 | bin40.fa_assembly.RAST.CDS.1655 and bin40.fa_assembly.RAST.CDS.1655_mRNA | -
2'-Deoxyguanosine 5'-triphosphate diphosphohydrolase | H2O + dGTP -> PPi + 2 H+ + dGMP | cytosol | 3.6.1.19, 3.6.1.- | bin40.fa_assembly.RAST.CDS.1525 and bin40.fa_assembly.RAST.CDS.1525_mRNA | -
2'-Deoxyguanosine 5'-monophosphate phosphohydrolase | H2O + dGMP -> Phosphate + Deoxyguanosine | cytosol | 3.1.3.5 | bin40.fa_assembly.RAST.CDS.86 and bin40.fa_assembly.RAST.CDS.86_mRNA | -
ATP:(d)GMP phosphotransferase | ATP + H+ + dGMP <-> ADP + dGDP | cytosol | 2.7.4.8, 2.7.4.12 | bin40.fa_assembly.RAST.CDS.991_mRNA and bin40.fa_assembly.RAST.CDS.991 | -
5-phosphoribosylamine:diphosphate phospho-alpha-D-ribosyltransferase (glutamate-amidating) | H2O + L-Glutamine + PRPP -> PPi + L-Glutamate + H+ + 5-Phosphoribosylamine | cytosol | 2.4.2.14 | bin40.fa_assembly.RAST.CDS.1193_mRNA and bin40.fa_assembly.RAST.CDS.1193 | -
5-Phospho-D-ribosylamine:glycine ligase (ADP-forming) | ATP + Glycine + 5-Phosphoribosylamine -> ADP + Phosphate + H+ + GAR | cytosol | 6.3.4.13 | bin40.fa_assembly.RAST.CDS.1195 and bin40.fa_assembly.RAST.CDS.1195_mRNA | -
Adenosine 5'-monophosphate phosphohydrolase | H2O + AMP -> Phosphate + Adenosine | cytosol | 3.1.3.5 | bin40.fa_assembly.RAST.CDS.86 and bin40.fa_assembly.RAST.CDS.86_mRNA | -
allantoin transport in via proton symport | H+ [extracellular space] + Allantoin [extracellular space] <-> H+ [cytosol] + Allantoin [cytosol] | several | - | bin40.fa_assembly.RAST.CDS.1498 and bin40.fa_assembly.RAST.CDS.1498_mRNA | -
5-carboxyamino-1-(5-phospho-D-ribosyl)imidazole carboxymutase | 5-phosphoribosyl-5-carboxyaminoimidazole <-> 5'-Phosphoribosyl-4-carboxy-5-aminoimidazole | cytosol | 5.4.99.18 | bin40.fa_assembly.RAST.CDS.1189_mRNA and bin40.fa_assembly.RAST.CDS.1189 | -
1-(5-Phosphoribosyl)-5-amino-4-carboxyimidazole:L-aspartate ligase (ADP-forming) | ATP + L-Aspartate + 5'-Phosphoribosyl-4-carboxy-5-aminoimidazole -> ADP + Phosphate + H+ + SAICAR | cytosol | 6.3.2.6 | bin40.fa_assembly.RAST.CDS.1190 and bin40.fa_assembly.RAST.CDS.1190_mRNA | -
ATP:GTP 3'-diphosphotransferase | ATP + GTP -> AMP + 2 H+ + Guanosine 5'-triphosphate,3'-diphosphate | cytosol | 2.7.6.5 | bin40.fa_assembly.RAST.CDS.743 | -
ATP:dAMP phosphotransferase | ATP + H+ + dAMP <-> ADP + dADP | cytosol | 2.7.4.11, 2.7.4.3 | bin40.fa_assembly.RAST.CDS.936_mRNA and bin40.fa_assembly.RAST.CDS.936 | -
GTP phosphohydrolase (vesicle-releasing) | H2O + GTP -> Phosphate + GDP + H+ | cytosol | 3.6.5.3, 3.6.5.5, 3.6.5.4, 3.6.1.5, 3.6.5.1, 3.6.1.15, 3.6.5.2, 3.6.5.6 | bin40.fa_assembly.RAST.CDS.587_mRNA and bin40.fa_assembly.RAST.CDS.1085_mRNA and bin40.fa_assembly.RAST.CDS.587 and bin40.fa_assembly.RAST.CDS.1085 | -
2'-Deoxyadenosine 5'-monophosphate phosphohydrolase | H2O + dAMP -> Phosphate + Deoxyadenosine | cytosol | 3.1.3.5 | bin40.fa_assembly.RAST.CDS.86 and bin40.fa_assembly.RAST.CDS.86_mRNA | -
GTP diphosphohydrolase (diphosphate-forming) | H2O + GTP -> PPi + 2 H+ + GMP | cytosol | 3.6.1.19, 3.6.1.8 | bin40.fa_assembly.RAST.CDS.1525 and bin40.fa_assembly.RAST.CDS.1525_mRNA | -
2'-Deoxyguanosine 5'-diphosphate:oxidized-thioredoxin 2'-oxidoreductase | GDP + trdrd -> H2O + dGDP + trdox | cytosol | 1.17.4.1 | bin40.fa_assembly.RAST.CDS.884 | -
ATP:carbamate phosphotransferase | ATP + CO2 + NH3 <-> ADP + 2 H+ + Carbamoylphosphate | cytosol | 2.7.2.2 | bin40.fa_assembly.RAST.CDS.1538_mRNA and bin40.fa_assembly.RAST.CDS.1538 | -
ATP diphosphohydrolase (diphosphate-forming) | H2O + ATP -> PPi + AMP + 2 H+ | cytosol | 3.6.1.8 | bin40.fa_assembly.RAST.CDS.1525 and bin40.fa_assembly.RAST.CDS.1525_mRNA | -
2'-Deoxyinosine-5'-triphosphate pyrophosphohydrolase | H2O + dITP -> PPi + 2 H+ + dIMP | cytosol | 3.6.1.19, 3.6.1.- | bin40.fa_assembly.RAST.CDS.886 | -
2'-Deoxyadenosine 5'-triphosphate:oxydized-thioredoxin 2'-oxidoreductase | ATP + trdrd -> H2O + dATP + trdox | cytosol | 1.17.4.2 | bin40.fa_assembly.RAST.CDS.1655 and bin40.fa_assembly.RAST.CDS.1655_mRNA | -
rxn04457 | 5-Hydroxy-2-oxo-4-ureido-2,5-dihydro-1H-imidazole-5-carboxylate -> CO2 + (R)-Allantoin | cytosol | - | - | -
ATP hydrolysis | ATP + H2O -> ADP + Phosphate + H+ | cytosol | 3.6.4.2, 3.6.3.50, 3.6.3.40, 3.6.4.9, 3.6.3.48, 3.6.4.12, 3.6.3.3, 3.6.3.8, 3.6.3.21, 3.6.3.19, 3.6.3.15, 3.6.3.46, 3.6.4.11, 3.6.3.14, 3.6.4.1, 3.6.3.36, 3.6.3.43, 3.6.3.6, 3.6.3.17, 3.6.3.42, 3.6.3.27, 3.6.3.23, 3.6.3.34, 3.6.3.1, 3.6.3.16, 3.6.4.8, 3.6.3.11, 3.6.3.18, 3.6.3.30, 3.6.3.12, 3.6.4.3, 3.6.3.38, 3.6.3.29, 3.6.3.35, 3.6.3.41, 3.6.3.54, 3.6.3.4, 3.6.3.7, 3.6.1.3, 3.6.3.26, 3.6.1.8, 3.6.3.22, 3.6.3.24, 3.6.3.37, 3.6.3.44, 3.6.4.5, 3.6.3.31, 3.6.1.15, 3.6.3.28, 3.6.3.9, 3.6.3.32, 3.6.3.33, 3.6.4.7, 3.6.3.53, 3.6.4.6, 3.6.3.39, 3.6.3.55, 3.6.3.52, 3.6.3.25, 3.6.1.5, 3.6.3.2, 3.6.4.13, 3.6.4.10, 3.6.3.49, 3.6.3.51, 3.6.4.4, 3.6.3.10, 3.6.3.47, 3.6.3.5, 3.6.3.20 | - | -
ATP:GDP phosphotransferase | ATP + GDP -> ADP + GTP | cytosol | 2.7.4.6 | - | -

Genes: bin40.fa_assembly.RAST.CDS.1060, bin40.fa_assembly.RAST.CDS.1060_mRNA, bin40.fa_assembly.RAST.CDS.1133, bin40.fa_assembly.RAST.CDS.1133_mRNA, bin40.fa_assembly.RAST.CDS.1222, bin40.fa_assembly.RAST.CDS.173, bin40.fa_assembly.RAST.CDS.886, bin40.fa_assembly.RAST.CDS.743, bin40.fa_assembly.RAST.CDS.936_mRNA, bin40.fa_assembly.RAST.CDS.936, bin40.fa_assembly.RAST.CDS.86, bin40.fa_assembly.RAST.CDS.86_mRNA, bin40.fa_assembly.RAST.CDS.438, bin40.fa_assembly.RAST.CDS.426, bin40.fa_assembly.RAST.CDS.1655, bin40.fa_assembly.RAST.CDS.1655_mRNA, bin40.fa_assembly.RAST.CDS.1193_mRNA, bin40.fa_assembly.RAST.CDS.1193, bin40.fa_assembly.RAST.CDS.1221, bin40.fa_assembly.RAST.CDS.1221_mRNA, bin40.fa_assembly.RAST.CDS.991_mRNA, bin40.fa_assembly.RAST.CDS.991, bin40.fa_assembly.RAST.CDS.1498, bin40.fa_assembly.RAST.CDS.1498_mRNA, bin40.fa_assembly.RAST.CDS.1190, bin40.fa_assembly.RAST.CDS.1190_mRNA, bin40.fa_assembly.RAST.CDS.899_mRNA, bin40.fa_assembly.RAST.CDS.899, bin40.fa_assembly.RAST.CDS.1194, bin40.fa_assembly.RAST.CDS.1189_mRNA, bin40.fa_assembly.RAST.CDS.1189, bin40.fa_assembly.RAST.CDS.1195, bin40.fa_assembly.RAST.CDS.1195_mRNA, bin40.fa_assembly.RAST.CDS.1191, bin40.fa_assembly.RAST.CDS.1191_mRNA, bin40.fa_assembly.RAST.CDS.425, bin40.fa_assembly.RAST.CDS.587_mRNA, bin40.fa_assembly.RAST.CDS.1085_mRNA, bin40.fa_assembly.RAST.CDS.587, bin40.fa_assembly.RAST.CDS.1085, bin40.fa_assembly.RAST.CDS.1525, bin40.fa_assembly.RAST.CDS.1525_mRNA, bin40.fa_assembly.RAST.CDS.1188, bin40.fa_assembly.RAST.CDS.884, bin40.fa_assembly.RAST.CDS.1538_mRNA, bin40.fa_assembly.RAST.CDS.1538, bin40.fa_assembly.RAST.CDS.1192_mRNA, bin40.fa_assembly.RAST.CDS.1192

Subsystem: Purine metabolism